One subsystem of GCA_000024945.1 (dienerlab/2026_strain_course), a genome-scale metabolic model of an organism or community that the file does not name: 3 reactions and 1 gene.

1. 3-aminopropanal:NAD+ oxidoreductase, EC 1.2.1.3
   2 H+ + NADH + beta-Alanine ⇌ H2O + NAD + 3-Aminopropanal  (cytosol)
   Genes: CP001820_1_1384

2. 4-aminobutanal:NAD+ 1-oxidoreductase, EC 1.2.1.3
   H2O + NAD + 4-Aminobutanal → 2 H+ + NADH + GABA  (cytosol)
   Genes: CP001820_1_1384

3. 1-pyrroline dehydrogenase, EC 1.2.1.19
   2 H2O + NAD + 1-Pyrroline → 2 H+ + NADH + GABA  (cytosol)
   Genes: CP001820_1_1384

Subsystem: putrescine degradation I